One subsystem of bin36.mdl (vicru93/Community-scale-metabolic-modelling-in-AD), a genome-scale metabolic model of an organism or community that the file does not name: 3 reactions and 7 genes.
The model file names no subsystems; reactions are grouped by the subsystem or pathway that their identifiers have in BiGG, VMH, KEGG or MetaCyc, so a group may be only a fragment of its pathway.

- 5-formyl-H4SPT + Methanofurans => H+ + tetrahydrosarcinapterin + Formyl-methanofurans in the cytosol. FTRMBARK-RXN (EC 2.3.1.-), encoded by bin36.fa_assembly.RAST.CDS.734 and bin36.fa_assembly.RAST.CDS.1031 and bin36.fa_assembly.RAST.CDS.1031_mRNA. MetaNetX MNXR140058.
- H+ + 1-[4-({(1R)-1-[(6S,7S)-2-amino-5,7-dimethyl-4-oxo-3,4,5,6,7,8-hexahydropteridin-6-yl]ethyl}amino)phenyl]-5-O-[5-O-({[(2S)-4-carboxylato-1-{[(1S)-1,3-dicarboxylatopropyl]amino}-1-oxobutan-2-yl]oxy}phosphinato)-alpha-DD-ribofuranosyl]-1-deoxy-D-ribitol + Oxidized-Factor-F420 <=> 5,10-Methylene-H4SPT + Reduced-Factor-F420 in the cytosol. MERMBARK-RXN (EC 1.5.99.-, 1.5.98.-), encoded by bin36.fa_assembly.RAST.CDS.1173_mRNA and bin36.fa_assembly.RAST.CDS.1173. MetaNetX MNXR140115.
- 2 H+ + 5,10-Methylene-H4SPT + Oxidized-Factor-F420 <=> methenyl-tetrahydrosarcinapterin + Reduced-Factor-F420 in the cytosol. MTDMBARK-RXN (EC 1.5.99.-), encoded by bin36.fa_assembly.RAST.CDS.1342_mRNA and bin36.fa_assembly.RAST.CDS.1342. MetaNetX MNXR140121.

Genes: bin36.fa_assembly.RAST.CDS.734, bin36.fa_assembly.RAST.CDS.1031, bin36.fa_assembly.RAST.CDS.1031_mRNA, bin36.fa_assembly.RAST.CDS.1342_mRNA, bin36.fa_assembly.RAST.CDS.1342, bin36.fa_assembly.RAST.CDS.1173_mRNA, bin36.fa_assembly.RAST.CDS.1173

Subsystem: methyl-coenzyme M oxidation to CO2